Transport reactions in Homo sapiens (part 15 of 20)
Subsystem of Generic genome-scale metabolic model of Homo sapiens (WalhoutLab/eFPA), a genome-scale metabolic model of Homo sapiens. It holds 4197 reactions and 608 genes.

3021. Transport of (8Z, 11Z, 14Z)-Eicosatrienoic Acid, Active Transport
   ATP [cytosol] + H2O [cytosol] + (8Z,11Z,14Z)-Eicosatrienoic Acid [cytosol] -> ADP [cytosol] + H+ [cytosol] + Pi [cytosol] + (8Z,11Z,14Z)-Eicosatrienoic Acid [extracellular]
   Evidence: PMID 24653705, 9831619, 5555776, 23104810

3022. Transport of Cis, Cis-11, 14-Eicosadienoyl Coenzyme A, Active Transport
   ATP [cytosol] + H2O [cytosol] + Cis,Cis-11,14-Eicosadienoic Acid [cytosol] -> ADP [cytosol] + H+ [cytosol] + Pi [cytosol] + Cis,Cis-11,14-Eicosadienoic Acid [extracellular]
   Evidence: PMID 24653705, 9831619, 5555776, 23104810

3023. Transport of Cis, Cis-11, 14-Eicosadienoyl Coenzyme A, Diffusion
   Cis,Cis-11,14-Eicosadienoic Acid [cytosol] <-> Cis,Cis-11,14-Eicosadienoic Acid [extracellular]

3024. Transport of Androsterone Sulfate
   androsterone sulfate [cytosol] <-> androsterone sulfate [extracellular]
   Evidence: PMID 20649839, 16317684

3025. Transport of 5, 12, 20-Trihete, Active Transport
   5,12,20-TriHETE [cytosol] + ATP [cytosol] + H2O [cytosol] -> ADP [cytosol] + H+ [cytosol] + Pi [cytosol] + 5,12,20-TriHETE [extracellular]
   Evidence: PMID 7966417

3026. Transport of Leukotriene B5, Active Transport
   ATP [cytosol] + H2O [cytosol] + leukotriene B5 [cytosol] -> ADP [cytosol] + H+ [cytosol] + Pi [cytosol] + leukotriene B5 [extracellular]
   Evidence: PMID 7966417

3027. Intracellular Transport of Cortisone
   cortisone [endoplasmic reticulum] <-> cortisone [cytosol]
   Evidence: PMID 20649839, 16317684

3028. Extracellular Transport of Cortisone
   cortisone [cytosol] <-> cortisone [extracellular]
   Evidence: PMID 20649839, 16317684

3029. Transport of Dodecanedioic Acid by FATP
   ATP [cytosol] + H2O [cytosol] + Dodecanedioic Acid [cytosol] -> ADP [cytosol] + H+ [cytosol] + Pi [cytosol] + Dodecanedioic Acid [extracellular]
   Evidence: PMID 24653705, 9831619, 5555776, 23104810

3030. Transport of Dodecanedioic Acid by Diffusion
   Dodecanedioic Acid [cytosol] <-> Dodecanedioic Acid [extracellular]

3031. Transport of N-Formimidoyl-L-Glutamate
   N-formimino-L-glutamate [cytosol] <-> N-formimino-L-glutamate [extracellular]

3032. Transport of Galactitol
   galactitol [cytosol] <-> galactitol [extracellular]

3033. Transport of Glycerol-2-Phosphate
   2 H+ [cytosol] + Glycerol 2-Phosphate [cytosol] <-> 2 H+ [extracellular] + Glycerol 2-Phosphate [extracellular]

3034. Transport of Hexadecanediocacid by FATP
   ATP [cytosol] + H2O [cytosol] + Hexadecanediocacid [cytosol] -> ADP [cytosol] + H+ [cytosol] + Pi [cytosol] + Hexadecanediocacid [extracellular]
   Evidence: PMID 24653705, 9831619, 5555776, 23104810

3035. Transport of Hexadecanediocacid by Diffusion
   Hexadecanediocacid [cytosol] <-> Hexadecanediocacid [extracellular]
   Evidence: PMID 10331655, 11478366

3036. Transport of Homogentisate
   homogentisate [cytosol] <-> homogentisate [extracellular]

3037. Transport of Homocitrulline
   Homocitrulline [cytosol] <-> Homocitrulline [extracellular]

3038. 3- (3-Hydroxyphenyl)Propionate Transport via Proton Symport, Reversible into Caco 2 Cells
   H+ [extracellular] + 3-(3-Hydroxy-Phenyl)Propionate [extracellular] <-> H+ [cytosol] + 3-(3-Hydroxy-Phenyl)Propionate [cytosol]
   Evidence: PMID 15479001, 12663291, 12739169

3039. Transport of Hexanoate, Peroxisome
   hexanoyl-CoA [peroxisome] <-> hexanoyl-CoA [cytosol]

3040. HMR_0169
   hexanoyl-CoA [cytosol] <-> hexanoyl-CoA [mitochondria]
   Genes: DBI

3041. Transport of Hexanoate, Cytosol
   hexanoyl-CoA [cytosol] <-> hexanoyl-CoA [extracellular]

3042. Transport of W-Carboxy Leukotriene B4, Active Transport
   20-COOH-LTB4 [cytosol] + ATP [cytosol] + H2O [cytosol] -> ADP [cytosol] + H+ [cytosol] + Pi [cytosol] + 20-COOH-LTB4 [extracellular]
   Evidence: PMID 7966417

3043. Transport of W-Hydroxyl Leukotriene B4, Intracellular Transport
   20-OH-LTB4 [endoplasmic reticulum] + ATP [endoplasmic reticulum] + H2O [endoplasmic reticulum] -> 20-OH-LTB4 [cytosol] + ADP [endoplasmic reticulum] + H+ [endoplasmic reticulum] + Pi [endoplasmic reticulum]
   Evidence: PMID 7966417

3044. Transport of W-Hydroxyl Leukotriene B4, Active Transport
   20-OH-LTB4 [cytosol] + ATP [cytosol] + H2O [cytosol] -> ADP [cytosol] + H+ [cytosol] + Pi [cytosol] + 20-OH-LTB4 [extracellular]
   Evidence: PMID 7966417

3045. Transport of L-Pipecolic Acid by Sodium Symport, Extracellular
   Na+ [cytosol] + L-pipecolate [cytosol] <-> Na+ [extracellular] + L-pipecolate [extracellular]
   Evidence: PMID 7464982

3046. Transport of L-Pipecolic Acid by Sodium Symport, Intracellular
   Na+ [cytosol] + L-pipecolate [cytosol] <-> L-pipecolate [peroxisome] + Na+ [peroxisome]
   Evidence: PMID 7464982

3047. Transport of Lathosterol, Energy Dependant
   ATP [cytosol] + H2O [cytosol] + lathosterol [cytosol] -> ADP [cytosol] + H+ [cytosol] + Pi [cytosol] + lathosterol [extracellular]

3048. Transport of Lathosterol, Diffusion
   lathosterol [cytosol] <-> lathosterol [extracellular]

3049. Transport of (R)-Mevalonate
   (R)-mevalonate [cytosol] <-> (R)-mevalonate [extracellular]
   Evidence: PMID 3643925

3050. Transport of N- (Omega)-Hydroxyarginine, Diffusion
   N-(omega)-hydroxyarginine [cytosol] <-> N-(omega)-hydroxyarginine [extracellular]

3051. Transport of Phenylacetate by Diffusion
   phenylacetate [cytosol] <-> phenylacetate [extracellular]

3052. Transport of Erythro-5-Hydroxy-L-Lysinium, Diffusion
   L-hydroxylysine [cytosol] <-> L-hydroxylysine [extracellular]

3053. Transport of O-Phospho-L-Serine, Diffusion
   3-phosphoserine [cytosol] <-> 3-phosphoserine [extracellular]

3054. Transport of L-Saccharopinate, Intracellular
   saccharopine [cytosol] <-> saccharopine [mitochondria]

3055. Transport of L-Saccharopinate, Extracellular
   saccharopine [cytosol] <-> saccharopine [extracellular]

3056. Transport of Sebacic Acid by Diffusion
   Sebacicacid [cytosol] <-> Sebacicacid [extracellular]

3057. Transport of Suberic Acid by Diffusion
   Suberic Acid [cytosol] <-> Suberic Acid [extracellular]

3058. Transport of Cis-5, 8-Tetradecadienoic Acid, Active Transport
   ATP [cytosol] + H2O [cytosol] + Cia-5,8, Tetradecadienoic Acid [cytosol] -> ADP [cytosol] + H+ [cytosol] + Pi [cytosol] + Cia-5,8, Tetradecadienoic Acid [extracellular]
   Evidence: PMID 24653705, 9831619, 5555776, 23104810

3059. Transport of Cis-5, 8-Tetradecadienoic Acid, Diffusion
   Cia-5,8, Tetradecadienoic Acid [cytosol] <-> Cia-5,8, Tetradecadienoic Acid [extracellular]

3060. Transport of L-Threonate by Active Transport
   ATP [cytosol] + H2O [cytosol] + threonate [cytosol] -> ADP [cytosol] + H+ [cytosol] + Pi [cytosol] + threonate [extracellular]
   Evidence: PMID 10420182

3061. Transport of Thromboxane B2
   ATP [cytosol] + H2O [cytosol] + Thromboxane B2 [cytosol] -> ADP [cytosol] + H+ [cytosol] + Pi [cytosol] + Thromboxane B2 [extracellular]
   Evidence: PMID 15070098

3062. Transport of Urocanate
   urocanate [cytosol] <-> urocanate [extracellular]

3063. Transport of W-Hydroxyl Arachidonic Acid, Intracellular
   10-HETE [endoplasmic reticulum] + ATP [endoplasmic reticulum] + H2O [endoplasmic reticulum] -> 10-HETE [cytosol] + ADP [endoplasmic reticulum] + H+ [endoplasmic reticulum] + Pi [endoplasmic reticulum]
   Evidence: PMID 24653705, 9831619, 5555776, 23104810

3064. Transport of Acetyl Isoleucine, Intracellular
   Acetyl Isoleucine (Chemspider Id: 9964364) [mitochondria] <-> Acetyl Isoleucine (Chemspider Id: 9964364) [cytosol]

3065. Transport of Acetyl Isoleucine, Extracellular
   Acetyl Isoleucine (Chemspider Id: 9964364) [cytosol] <-> Acetyl Isoleucine (Chemspider Id: 9964364) [extracellular]

3066. Transport of Acetyl Leucine, Intracellular
   N-Acetylleucine [mitochondria] <-> N-Acetylleucine [cytosol]

3067. Transport of Acetyl Leucine, Extracellular
   N-Acetylleucine [cytosol] <-> N-Acetylleucine [extracellular]

3068. Transport of Acetyl Homoserine, Intracellular
   Acetylhomoserine [mitochondria] <-> Acetylhomoserine [cytosol]

3069. Transport of Acetyl Homoserine, Extracellular
   Acetylhomoserine [cytosol] <-> Acetylhomoserine [extracellular]

3070. Transport of Phenylacetylglycine, Extracellular
   Phenylacetylglycine_phacgly [cytosol] <-> Phenylacetylglycine_phacgly [extracellular]

3071. Transport of Estriol
   ATP [cytosol] + estriol [cytosol] + H2O [cytosol] -> ADP [cytosol] + estriol [extracellular] + H+ [cytosol] + Pi [cytosol]

3072. Intracellular Transport of Lysophosphatidic Acid
   Lysophosphatidic Acid [peroxisome] <-> Lysophosphatidic Acid [cytosol]

3073. Indole Uptake into the Liver
   Indole [extracellular] -> Indole [cytosol]
   Evidence: PMID 21343587

3074. P-Cresol Uptake into the Liver
   P-Cresol [extracellular] -> P-Cresol [cytosol]
   Evidence: PMID 21343587

3075. Transport of Trehalose, Reversible
   trehalose [extracellular] <-> trehalose [cytosol]
   Evidence: PMID 12065209

3076. Transport of 16Alpha-Hydroxyestrone
   16alpha-hydroxyestrone [cytosol] <-> 16alpha-hydroxyestrone [extracellular]
   Evidence: PMID 24870542

3077. Transport of Maltotetraose, Reversible
   Maltotetraose [extracellular] <-> Maltotetraose [cytosol]
   Evidence: PMID 24870542

3078. Transport of 6,7-Dihydrobiopterin
   dihydrobiopterin [cytosol] <-> dihydrobiopterin [extracellular]
   Evidence: PMID 24870542

3079. Transport of AlaArgCys, Extracellular
   H+ [extracellular] + Alanyl-Arginyl-Cysteine [extracellular] <-> H+ [cytosol] + Alanyl-Arginyl-Cysteine [cytosol]
   Genes: SLC15A1 or SLC15A2

3080. Transport of AlaArgGly, Extracellular
   H+ [extracellular] + Alanyl-Arginyl-Glycine [extracellular] <-> H+ [cytosol] + Alanyl-Arginyl-Glycine [cytosol]
   Genes: SLC15A1 or SLC15A2

3081. Transport of AlaAsnLeu, Extracellular
   H+ [extracellular] + Alanyl-Asparaginyl-Leucine [extracellular] <-> H+ [cytosol] + Alanyl-Asparaginyl-Leucine [cytosol]
   Genes: SLC15A1 or SLC15A2

3082. Transport of AlaGlyLys, Extracellular
   H+ [extracellular] + Alanyl-Glycyl-Lysine [extracellular] <-> H+ [cytosol] + Alanyl-Glycyl-Lysine [cytosol]
   Genes: SLC15A1 or SLC15A2

3083. Transport of AlaHisAla, Extracellular
   H+ [extracellular] + Alanyl-Histidyl-Alanine [extracellular] <-> H+ [cytosol] + Alanyl-Histidyl-Alanine [cytosol]
   Genes: SLC15A1 or SLC15A2

3084. Transport of AlaLysThr, Extracellular
   H+ [extracellular] + Alanyl-Lysine-Threonine [extracellular] <-> H+ [cytosol] + Alanyl-Lysine-Threonine [cytosol]
   Genes: SLC15A1 or SLC15A2

3085. Transport of ArgAlaAla, Extracellular
   H+ [extracellular] + Arginyl-Alanyl-Alanine [extracellular] <-> H+ [cytosol] + Arginyl-Alanyl-Alanine [cytosol]
   Genes: SLC15A1 or SLC15A2

3086. Transport of ArgAlaPhe, Extracellular
   H+ [extracellular] + Arginyl-Alanine-Phenylalanine [extracellular] <-> H+ [cytosol] + Arginyl-Alanine-Phenylalanine [cytosol]
   Genes: SLC15A1 or SLC15A2

3087. Transport of ArgAlaThr, Extracellular
   H+ [extracellular] + Arginyl-Alanyl-Threonine [extracellular] <-> H+ [cytosol] + Arginyl-Alanyl-Threonine [cytosol]
   Genes: SLC15A1 or SLC15A2

3088. Transport of ArgArg, Extracellular
   H+ [extracellular] + Arginyl-Arginine [extracellular] <-> H+ [cytosol] + Arginyl-Arginine [cytosol]
   Genes: SLC15A1 or SLC15A2

3089. Transport of ArgArgLys, Extracellular
   H+ [extracellular] + Arginyl-Arginyl-Lysine [extracellular] <-> H+ [cytosol] + Arginyl-Arginyl-Lysine [cytosol]
   Genes: SLC15A1 or SLC15A2

3090. Transport of ArgArgMet, Extracellular
   H+ [extracellular] + Arginyl-Arginyl-Metheonine [extracellular] <-> H+ [cytosol] + Arginyl-Arginyl-Metheonine [cytosol]
   Genes: SLC15A1 or SLC15A2

3091. Transport of ArgCysGly, Extracellular
   H+ [extracellular] + Arginyl-Cystinyl-Glycine [extracellular] <-> H+ [cytosol] + Arginyl-Cystinyl-Glycine [cytosol]
   Genes: SLC15A1 or SLC15A2

3092. Transport of ArgCysSer, Extracellular
   H+ [extracellular] + Arginyl-Cystinyl-Serine [extracellular] <-> H+ [cytosol] + Arginyl-Cystinyl-Serine [cytosol]
   Genes: SLC15A1 or SLC15A2

3093. Transport of ArgGluGlu, Extracellular
   H+ [extracellular] + Arginyl-Glutamyl-Glutamate [extracellular] <-> H+ [cytosol] + Arginyl-Glutamyl-Glutamate [cytosol]
   Genes: SLC15A1 or SLC15A2

3094. Transport of ArgGluPro, Extracellular
   H+ [extracellular] + Arginyl-Glutamyl-Proline [extracellular] <-> H+ [cytosol] + Arginyl-Glutamyl-Proline [cytosol]
   Genes: SLC15A1 or SLC15A2

3095. Transport of ArgGlyGly, Extracellular
   H+ [extracellular] + Arginyl-Glycyl-Glycine [extracellular] <-> H+ [cytosol] + Arginyl-Glycyl-Glycine [cytosol]
   Genes: SLC15A1 or SLC15A2

3096. Transport of ArgHisThr, Extracellular
   H+ [extracellular] + Arginyl-Histidyl-Threonine [extracellular] <-> H+ [cytosol] + Arginyl-Histidyl-Threonine [cytosol]
   Genes: SLC15A1 or SLC15A2

3097. Transport of ArgLeuPhe, Extracellular
   H+ [extracellular] + Arginyl-Leucyl-Phenylalanine [extracellular] <-> H+ [cytosol] + Arginyl-Leucyl-Phenylalanine [cytosol]
   Genes: SLC15A1 or SLC15A2

3098. Transport of ArgLysAsp, Extracellular
   H+ [extracellular] + Arginyl-Lysyl-Aspartate [extracellular] <-> H+ [cytosol] + Arginyl-Lysyl-Aspartate [cytosol]
   Genes: SLC15A1 or SLC15A2

3099. Transport of ArgPheArg, Extracellular
   H+ [extracellular] + Arginyl-Phenylalanine-Arginine [extracellular] <-> H+ [cytosol] + Arginyl-Phenylalanine-Arginine [cytosol]
   Genes: SLC15A1 or SLC15A2

3100. Transport of ArgProMet, Extracellular
   H+ [extracellular] + Arginyl-Prolyl-Methionine [extracellular] <-> H+ [cytosol] + Arginyl-Prolyl-Methionine [cytosol]
   Genes: SLC15A1 or SLC15A2

3101. Transport of ArgProThr, Extracellular
   H+ [extracellular] + Arginyl-Prolyl-Threonine [extracellular] <-> H+ [cytosol] + Arginyl-Prolyl-Threonine [cytosol]
   Genes: SLC15A1 or SLC15A2

3102. Transport of ArgSerSer, Extracellular
   H+ [extracellular] + Arginyl-Seryl-Serine [extracellular] <-> H+ [cytosol] + Arginyl-Seryl-Serine [cytosol]
   Genes: SLC15A1 or SLC15A2

3103. Transport of ArgtyrVal, Extracellular
   H+ [extracellular] + Argtyrval [extracellular] <-> H+ [cytosol] + Argtyrval [cytosol]
   Genes: SLC15A1 or SLC15A2

3104. Transport of ArgValCys, Extracellular
   H+ [extracellular] + Arginyl-Valyl-Cysteine [extracellular] <-> H+ [cytosol] + Arginyl-Valyl-Cysteine [cytosol]
   Genes: SLC15A1 or SLC15A2

3105. Transport of ArgValTrp, Extracellular
   H+ [extracellular] + Arginyl-Valyl-Tryptophan [extracellular] <-> H+ [cytosol] + Arginyl-Valyl-Tryptophan [cytosol]
   Genes: SLC15A1 or SLC15A2

3106. Transport of AsnAsnArg, Extracellular
   H+ [extracellular] + Asparaginyl-Asparaginyl-Arginine [extracellular] <-> H+ [cytosol] + Asparaginyl-Asparaginyl-Arginine [cytosol]
   Genes: SLC15A1 or SLC15A2

3107. Transport of AsnCysCys, Extracellular
   H+ [extracellular] + Asparaginyl-Cysteinyl-Cysteine [extracellular] <-> H+ [cytosol] + Asparaginyl-Cysteinyl-Cysteine [cytosol]
   Genes: SLC15A1 or SLC15A2

3108. Transport of AsnMetPro, Extracellular
   H+ [extracellular] + Asparaginyl-Methionyl-Proline [extracellular] <-> H+ [cytosol] + Asparaginyl-Methionyl-Proline [cytosol]
   Genes: SLC15A1 or SLC15A2

3109. Transport of AsnPheAsp, Extracellular
   H+ [extracellular] + Asparaginyl-Phenylalanyl-Aspartate [extracellular] <-> H+ [cytosol] + Asparaginyl-Phenylalanyl-Aspartate [cytosol]
   Genes: SLC15A1 or SLC15A2

3110. Transport of AsnPheCys, Extracellular
   H+ [extracellular] + Asparaginyl-Phenylalanyl-Cysteine [extracellular] <-> H+ [cytosol] + Asparaginyl-Phenylalanyl-Cysteine [cytosol]
   Genes: SLC15A1 or SLC15A2

3111. Transport of AsntyrGly, Extracellular
   H+ [extracellular] + Asparaginyl-Tyrosyl-Glycine [extracellular] <-> H+ [cytosol] + Asparaginyl-Tyrosyl-Glycine [cytosol]
   Genes: SLC15A1 or SLC15A2

3112. Transport of AsntyrPhe, Extracellular
   H+ [extracellular] + Asparaginyl-Tyrosyl-Phenylalanine [extracellular] <-> H+ [cytosol] + Asparaginyl-Tyrosyl-Phenylalanine [cytosol]
   Genes: SLC15A1 or SLC15A2

3113. Transport of AsntyrThr, Extracellular
   H+ [extracellular] + Asparaginyl-Tyrosyl-Threonine [extracellular] <-> H+ [cytosol] + Asparaginyl-Tyrosyl-Threonine [cytosol]
   Genes: SLC15A1 or SLC15A2

3114. Transport of AspAlaArg, Extracellular
   H+ [extracellular] + Asparaginyl-Alanyl-Arginine [extracellular] <-> H+ [cytosol] + Asparaginyl-Alanyl-Arginine [cytosol]
   Genes: SLC15A1 or SLC15A2

3115. Transport of AspAsnGlu, Extracellular
   H+ [extracellular] + Aspartyl-Asparaginyl-Glutamate [extracellular] <-> H+ [cytosol] + Aspartyl-Asparaginyl-Glutamate [cytosol]
   Genes: SLC15A1 or SLC15A2

3116. Transport of AspGlu, Extracellular
   H+ [extracellular] + Aspartyl-Glutamate [extracellular] <-> H+ [cytosol] + Aspartyl-Glutamate [cytosol]
   Genes: SLC15A1 or SLC15A2

3117. Transport of AspGluPro, Extracellular
   H+ [extracellular] + Aspartyl-Glutamyl-Proline [extracellular] <-> H+ [cytosol] + Aspartyl-Glutamyl-Proline [cytosol]
   Genes: SLC15A1 or SLC15A2

3118. Transport of AspGluTrp, Extracellular
   H+ [extracellular] + Aspartyl-Glutamyl-Tryptophan [extracellular] <-> H+ [cytosol] + Aspartyl-Glutamyl-Tryptophan [cytosol]
   Genes: SLC15A1 or SLC15A2

3119. Transport of AspHisCys, Extracellular
   H+ [extracellular] + Aspartyl-Histidyl-Cysteine [extracellular] <-> H+ [cytosol] + Aspartyl-Histidyl-Cysteine [cytosol]
   Genes: SLC15A1 or SLC15A2

3120. Transport of AspHisPro, Extracellular
   H+ [extracellular] + Aspartyl-Histidyl-Proline [extracellular] <-> H+ [cytosol] + Aspartyl-Histidyl-Proline [cytosol]
   Genes: SLC15A1 or SLC15A2

3121. Transport of AspLysGlu, Extracellular
   H+ [extracellular] + Aspartyl-Lysyl-Glutamate [extracellular] <-> H+ [cytosol] + Aspartyl-Lysyl-Glutamate [cytosol]
   Genes: SLC15A1 or SLC15A2

3122. Transport of AspLysHis, Extracellular
   H+ [extracellular] + Aspartyl-Lysyl-Histidine [extracellular] <-> H+ [cytosol] + Aspartyl-Lysyl-Histidine [cytosol]
   Genes: SLC15A1 or SLC15A2

3123. Transport of AspMetAsp, Extracellular
   H+ [extracellular] + Aspartyl-Methionyl-Aspartate [extracellular] <-> H+ [cytosol] + Aspartyl-Methionyl-Aspartate [cytosol]
   Genes: SLC15A1 or SLC15A2

3124. Transport of AspProLys, Extracellular
   H+ [extracellular] + Aspartyl-Prolyl-Lysine [extracellular] <-> H+ [cytosol] + Aspartyl-Prolyl-Lysine [cytosol]
   Genes: SLC15A1 or SLC15A2

3125. Transport of AspValAsn, Extracellular
   H+ [extracellular] + Aspartyl-Valyl-Asparagine [extracellular] <-> H+ [cytosol] + Aspartyl-Valyl-Asparagine [cytosol]
   Genes: SLC15A1 or SLC15A2

3126. Transport of CysAsnMet, Extracellular
   H+ [extracellular] + Cystyl-Asparaginyl-Methionine [extracellular] <-> H+ [cytosol] + Cystyl-Asparaginyl-Methionine [cytosol]
   Genes: SLC15A1 or SLC15A2

3127. Transport of CysAspPhe, Extracellular
   H+ [extracellular] + Cystyl-Aspartyl-Phenylalanine [extracellular] <-> H+ [cytosol] + Cystyl-Aspartyl-Phenylalanine [cytosol]
   Genes: SLC15A1 or SLC15A2

3128. Transport of CysCys, Extracellular
   H+ [extracellular] + Cystyl-Cysteine [extracellular] <-> H+ [cytosol] + Cystyl-Cysteine [cytosol]
   Genes: SLC15A1 or SLC15A2

3129. Transport of CysGlnMet, Extracellular
   H+ [extracellular] + Cystyl-Glutaminyl-Methionine [extracellular] <-> H+ [cytosol] + Cystyl-Glutaminyl-Methionine [cytosol]
   Genes: SLC15A1 or SLC15A2

3130. Transport of CysGluHis, Extracellular
   H+ [extracellular] + Cystyl-Glutamyl-Histidine [extracellular] <-> H+ [cytosol] + Cystyl-Glutamyl-Histidine [cytosol]
   Genes: SLC15A1 or SLC15A2

3131. Transport of CysGluTrp, Extracellular
   H+ [extracellular] + Cystyl-Glutamyl-Tryptophan [extracellular] <-> H+ [cytosol] + Cystyl-Glutamyl-Tryptophan [cytosol]
   Genes: SLC15A1 or SLC15A2

3132. Transport of CysLeuThr, Extracellular
   H+ [extracellular] + Cystyl-Leucyl-Threonine [extracellular] <-> H+ [cytosol] + Cystyl-Leucyl-Threonine [cytosol]
   Genes: SLC15A1 or SLC15A2

3133. Transport of CysSerMet, Extracellular
   H+ [extracellular] + Cystyl-Seryl-Methionine [extracellular] <-> H+ [cytosol] + Cystyl-Seryl-Methionine [cytosol]
   Genes: SLC15A1 or SLC15A2

3134. Transport of CystyrAsn, Extracellular
   H+ [extracellular] + Cystyl-Tyrosyl-Asparagine [extracellular] <-> H+ [cytosol] + Cystyl-Tyrosyl-Asparagine [cytosol]
   Genes: SLC15A1 or SLC15A2

3135. Transport of GlnAsnGln, Extracellular
   H+ [extracellular] + Glutaminyl-Asparaginyl-Glutamine [extracellular] <-> H+ [cytosol] + Glutaminyl-Asparaginyl-Glutamine [cytosol]
   Genes: SLC15A1 or SLC15A2

3136. Transport of GlnHisHis, Extracellular
   H+ [extracellular] + Glutaminyl-Histidyl-Histidine [extracellular] <-> H+ [cytosol] + Glutaminyl-Histidyl-Histidine [cytosol]
   Genes: SLC15A1 or SLC15A2

3137. Transport of GlnHisLys, Extracellular
   H+ [extracellular] + Glutaminyl-Histidyl-Lysine [extracellular] <-> H+ [cytosol] + Glutaminyl-Histidyl-Lysine [cytosol]
   Genes: SLC15A1 or SLC15A2

3138. Transport of GlnLysLys, Extracellular
   H+ [extracellular] + Glutaminyl-Lysyl-Lysine [extracellular] <-> H+ [cytosol] + Glutaminyl-Lysyl-Lysine [cytosol]
   Genes: SLC15A1 or SLC15A2

3139. Transport of GlnLysTrp, Extracellular
   H+ [extracellular] + Glutaminyl-Lysyl-Tryptophan [extracellular] <-> H+ [cytosol] + Glutaminyl-Lysyl-Tryptophan [cytosol]
   Genes: SLC15A1 or SLC15A2

3140. Transport of GlnProGlu, Extracellular
   H+ [extracellular] + Glutaminyl-Prolyl-Glutamate [extracellular] <-> H+ [cytosol] + Glutaminyl-Prolyl-Glutamate [cytosol]
   Genes: SLC15A1 or SLC15A2

3141. Transport of GlnTrpGlu, Extracellular
   H+ [extracellular] + Glutaminyl-Tryptophanyl-Glutamate [extracellular] <-> H+ [cytosol] + Glutaminyl-Tryptophanyl-Glutamate [cytosol]
   Genes: SLC15A1 or SLC15A2

3142. Transport of GlntyrLeu, Extracellular
   H+ [extracellular] + Glutaminyl-Tyrosyl-Leucine [extracellular] <-> H+ [cytosol] + Glutaminyl-Tyrosyl-Leucine [cytosol]
   Genes: SLC15A1 or SLC15A2

3143. Transport of GluArgLeu, Extracellular
   H+ [extracellular] + Glutaminyl-Arginyl-Leucine [extracellular] <-> H+ [cytosol] + Glutaminyl-Arginyl-Leucine [cytosol]
   Genes: SLC15A1 or SLC15A2

3144. Transport of GluAsnLeu, Extracellular
   H+ [extracellular] + Glutaminyl-Asparaginyl-Leucine [extracellular] <-> H+ [cytosol] + Glutaminyl-Asparaginyl-Leucine [cytosol]
   Genes: SLC15A1 or SLC15A2

3145. Transport of GluGlu, Extracellular
   H+ [extracellular] + Glutamyl-Glutamate [extracellular] <-> H+ [cytosol] + Glutamyl-Glutamate [cytosol]
   Genes: SLC15A1 or SLC15A2

3146. Transport of GluIleLys, Extracellular
   H+ [extracellular] + Glutamyl-Isoleucyl-Lysine [extracellular] <-> H+ [cytosol] + Glutamyl-Isoleucyl-Lysine [cytosol]
   Genes: SLC15A1 or SLC15A2

3147. Transport of GluLeu, Extracellular
   H+ [extracellular] + Glutamyl-Leucine [extracellular] <-> H+ [cytosol] + Glutamyl-Leucine [cytosol]
   Genes: SLC15A1 or SLC15A2

3148. Transport of GluMet, Extracellular
   H+ [extracellular] + Glutamyl-Methionine [extracellular] <-> H+ [cytosol] + Glutamyl-Methionine [cytosol]
   Genes: SLC15A1 or SLC15A2

3149. Transport of GluMetHis, Extracellular
   H+ [extracellular] + Glutamyl-Methioninyl-Histidine [extracellular] <-> H+ [cytosol] + Glutamyl-Methioninyl-Histidine [cytosol]
   Genes: SLC15A1 or SLC15A2

3150. Transport of GluThr, Extracellular
   H+ [extracellular] + Glutamyl-Threonine [extracellular] <-> H+ [cytosol] + Glutamyl-Threonine [cytosol]
   Genes: SLC15A1 or SLC15A2

3151. Transport of GluThrLys, Extracellular
   H+ [extracellular] + Glutamyl-Threonyl-Lysine [extracellular] <-> H+ [cytosol] + Glutamyl-Threonyl-Lysine [cytosol]
   Genes: SLC15A1 or SLC15A2

3152. Transport of GluTrpAla, Extracellular
   H+ [extracellular] + Glutamyl-Tryptophanyl-Alanine [extracellular] <-> H+ [cytosol] + Glutamyl-Tryptophanyl-Alanine [cytosol]
   Genes: SLC15A1 or SLC15A2

3153. Transport of GlyHisAsn, Extracellular
   H+ [extracellular] + Glycyl-Histidyl-Asparagine [extracellular] <-> H+ [cytosol] + Glycyl-Histidyl-Asparagine [cytosol]
   Genes: SLC15A1 or SLC15A2

3154. Transport of GlyHisLys, Extracellular
   H+ [extracellular] + Glycyl-Histidyl-Lysine [extracellular] <-> H+ [cytosol] + Glycyl-Histidyl-Lysine [cytosol]
   Genes: SLC15A1 or SLC15A2

3155. Transport of GlyLysCys, Extracellular
   H+ [extracellular] + Glycyl-Lysyl-Cysteine [extracellular] <-> H+ [cytosol] + Glycyl-Lysyl-Cysteine [cytosol]
   Genes: SLC15A1 or SLC15A2

3156. Transport of GlyLysPhe, Extracellular
   H+ [extracellular] + Glycyl-Lysyl-Phenylalanine [extracellular] <-> H+ [cytosol] + Glycyl-Lysyl-Phenylalanine [cytosol]
   Genes: SLC15A1 or SLC15A2

3157. Transport of GlytyrLys, Extracellular
   H+ [extracellular] + Glycyl-Tyrosyl-Lysine [extracellular] <-> H+ [cytosol] + Glycyl-Tyrosyl-Lysine [cytosol]
   Genes: SLC15A1 or SLC15A2

3158. Transport of GlyValHis, Extracellular
   H+ [extracellular] + Glycyl-Valyl-Histidine [extracellular] <-> H+ [cytosol] + Glycyl-Valyl-Histidine [cytosol]
   Genes: SLC15A1 or SLC15A2

3159. Transport of HisArgCys, Extracellular
   H+ [extracellular] + Histidyl-Arginyl-Cysteine [extracellular] <-> H+ [cytosol] + Histidyl-Arginyl-Cysteine [cytosol]
   Genes: SLC15A1 or SLC15A2

3160. Transport of HisArgSer, Extracellular
   H+ [extracellular] + Histidyl-Arginyl-Serine [extracellular] <-> H+ [cytosol] + Histidyl-Arginyl-Serine [cytosol]
   Genes: SLC15A1 or SLC15A2

3161. Transport of HisAsp, Extracellular
   H+ [extracellular] + Histidyl-Aspartate [extracellular] <-> H+ [cytosol] + Histidyl-Aspartate [cytosol]
   Genes: SLC15A1 or SLC15A2

3162. Transport of HisCysCys, Extracellular
   H+ [extracellular] + Histidyl-Cystyl-Cysteine [extracellular] <-> H+ [cytosol] + Histidyl-Cystyl-Cysteine [cytosol]
   Genes: SLC15A1 or SLC15A2

3163. Transport of HisGlnAla, Extracellular
   H+ [extracellular] + Histidyl-Glutaminyl-Alanine [extracellular] <-> H+ [cytosol] + Histidyl-Glutaminyl-Alanine [cytosol]
   Genes: SLC15A1 or SLC15A2

3164. Transport of HisGlu, Extracellular
   H+ [extracellular] + Histidyl-Glutamate [extracellular] <-> H+ [cytosol] + Histidyl-Glutamate [cytosol]
   Genes: SLC15A1 or SLC15A2

3165. Transport of HisGluGln, Extracellular
   H+ [extracellular] + Histidyl-Glutamyl-Glutamine [extracellular] <-> H+ [cytosol] + Histidyl-Glutamyl-Glutamine [cytosol]
   Genes: SLC15A1 or SLC15A2

3166. Transport of HisGlyLys, Extracellular
   H+ [extracellular] + Histidyl-Lysyl-Lysine [extracellular] <-> H+ [cytosol] + Histidyl-Lysyl-Lysine [cytosol]
   Genes: SLC15A1 or SLC15A2

3167. Transport of HisHisLys, Extracellular
   H+ [extracellular] + Histidyl-Histidyl-Lysine [extracellular] <-> H+ [cytosol] + Histidyl-Histidyl-Lysine [cytosol]
   Genes: SLC15A1 or SLC15A2

3168. Transport of HisLysAla, Extracellular
   H+ [extracellular] + Histidyl-Lysyl-Alanine [extracellular] <-> H+ [cytosol] + Histidyl-Lysyl-Alanine [cytosol]
   Genes: SLC15A1 or SLC15A2

3169. Transport of HisLysGlu, Extracellular
   H+ [extracellular] + Histidyl-Lysyl-Glutamate [extracellular] <-> H+ [cytosol] + Histidyl-Lysyl-Glutamate [cytosol]
   Genes: SLC15A1 or SLC15A2

3170. Transport of HisLysIle, Extracellular
   H+ [extracellular] + Histidyl-Lysyl-Isoleucine [extracellular] <-> H+ [cytosol] + Histidyl-Lysyl-Isoleucine [cytosol]
   Genes: SLC15A1 or SLC15A2

3171. Transport of HisLysThr, Extracellular
   H+ [extracellular] + Histidyl-Lysyl-Threonine [extracellular] <-> H+ [cytosol] + Histidyl-Lysyl-Threonine [cytosol]
   Genes: SLC15A1 or SLC15A2

3172. Transport of HisLysVal, Extracellular
   H+ [extracellular] + Histidyl-Lysyl-Valine [extracellular] <-> H+ [cytosol] + Histidyl-Lysyl-Valine [cytosol]
   Genes: SLC15A1 or SLC15A2

3173. Transport of HisMet, Extracellular
   H+ [extracellular] + Histidyl-Methionine [extracellular] <-> H+ [cytosol] + Histidyl-Methionine [cytosol]
   Genes: SLC15A1 or SLC15A2

3174. Transport of HisMetGln, Extracellular
   H+ [extracellular] + Histidyl-Methionyl-Glutamine [extracellular] <-> H+ [cytosol] + Histidyl-Methionyl-Glutamine [cytosol]
   Genes: SLC15A1 or SLC15A2

3175. Transport of HisPheArg, Extracellular
   H+ [extracellular] + Histidyl-Phenylalanyl-Arginine [extracellular] <-> H+ [cytosol] + Histidyl-Phenylalanyl-Arginine [cytosol]
   Genes: SLC15A1 or SLC15A2

3176. Transport of HisProLys, Extracellular
   H+ [extracellular] + Histidyl-Prolyl-Lysine [extracellular] <-> H+ [cytosol] + Histidyl-Prolyl-Lysine [cytosol]
   Genes: SLC15A1 or SLC15A2

3177. Transport of HisTrpHis, Extracellular
   H+ [extracellular] + Histidyl-Tryptophanyl-Histidine [extracellular] <-> H+ [cytosol] + Histidyl-Tryptophanyl-Histidine [cytosol]
   Genes: SLC15A1 or SLC15A2

3178. Transport of IleArgIle, Extracellular
   H+ [extracellular] + Isoleucyl-Arginyl-Isoleucine [extracellular] <-> H+ [cytosol] + Isoleucyl-Arginyl-Isoleucine [cytosol]
   Genes: SLC15A1 or SLC15A2

3179. Transport of IleAsnHis, Extracellular
   H+ [extracellular] + Isoleucyl-Asparaginyl-Histidine [extracellular] <-> H+ [cytosol] + Isoleucyl-Asparaginyl-Histidine [cytosol]
   Genes: SLC15A1 or SLC15A2

3180. Transport of IleAsp, Extracellular
   H+ [extracellular] + Isolecyl-Aspartate [extracellular] <-> H+ [cytosol] + Isolecyl-Aspartate [cytosol]
   Genes: SLC15A1 or SLC15A2

3181. Transport of IleGlnGlu, Extracellular
   H+ [extracellular] + Isolecyl-Glutaminyl-Glutamate [extracellular] <-> H+ [cytosol] + Isolecyl-Glutaminyl-Glutamate [cytosol]
   Genes: SLC15A1 or SLC15A2

3182. Transport of IleGlyArg, Extracellular
   H+ [extracellular] + Isolecyl-Glycyl-Arginine [extracellular] <-> H+ [cytosol] + Isolecyl-Glycyl-Arginine [cytosol]
   Genes: SLC15A1 or SLC15A2

3183. Transport of IleProLys, Extracellular
   H+ [extracellular] + Isolecyl-Prolyl-Lysine [extracellular] <-> H+ [cytosol] + Isolecyl-Prolyl-Lysine [cytosol]
   Genes: SLC15A1 or SLC15A2

3184. Transport of IleSerArg, Extracellular
   H+ [extracellular] + Isolecyl-Seryl-Arginine [extracellular] <-> H+ [cytosol] + Isolecyl-Seryl-Arginine [cytosol]
   Genes: SLC15A1 or SLC15A2

3185. Transport of IleTrptyr, Extracellular
   H+ [extracellular] + Isolecyl-Tryptophanyl-Tyrosine [extracellular] <-> H+ [cytosol] + Isolecyl-Tryptophanyl-Tyrosine [cytosol]
   Genes: SLC15A1 or SLC15A2

3186. Transport of LeuAlaArg, Extracellular
   H+ [extracellular] + Leucyl-Alanyl-Arginine [extracellular] <-> H+ [cytosol] + Leucyl-Alanyl-Arginine [cytosol]
   Genes: SLC15A1 or SLC15A2

3187. Transport of LeuAsnAsp, Extracellular
   H+ [extracellular] + Leucyl-Asparaginyl-Aspartate [extracellular] <-> H+ [cytosol] + Leucyl-Asparaginyl-Aspartate [cytosol]
   Genes: SLC15A1 or SLC15A2

3188. Transport of LeuAspLys, Extracellular
   H+ [extracellular] + Leucyl-Aspartyl-Lysine [extracellular] <-> H+ [cytosol] + Leucyl-Aspartyl-Lysine [cytosol]
   Genes: SLC15A1 or SLC15A2

3189. Transport of LeuLeuTrp, Extracellular
   H+ [extracellular] + Leucyl-Leucyl-Tryptophan [extracellular] <-> H+ [cytosol] + Leucyl-Leucyl-Tryptophan [cytosol]
   Genes: SLC15A1 or SLC15A2

3190. Transport of LeuPro, Extracellular
   H+ [extracellular] + Leucyl-Proline [extracellular] <-> H+ [cytosol] + Leucyl-Proline [cytosol]
   Genes: SLC15A1 or SLC15A2

3191. Transport of LeuProArg, Extracellular
   H+ [extracellular] + Leucyl-Prolyl-Arginine [extracellular] <-> H+ [cytosol] + Leucyl-Prolyl-Arginine [cytosol]
   Genes: SLC15A1 or SLC15A2

3192. Transport of LeuSerTrp, Extracellular
   H+ [extracellular] + Leucyl-Seryl-Tryptophan [extracellular] <-> H+ [cytosol] + Leucyl-Seryl-Tryptophan [cytosol]
   Genes: SLC15A1 or SLC15A2

3193. Transport of LeuTrp, Extracellular
   H+ [extracellular] + Leucyl-Tryptophan [extracellular] <-> H+ [cytosol] + Leucyl-Tryptophan [cytosol]
   Genes: SLC15A1 or SLC15A2

3194. Transport of LeuTrpArg, Extracellular
   H+ [extracellular] + Leucyl-Tryptophanyl-Arginine [extracellular] <-> H+ [cytosol] + Leucyl-Tryptophanyl-Arginine [cytosol]
   Genes: SLC15A1 or SLC15A2

3195. Transport of Leutyrtyr, Extracellular
   H+ [extracellular] + Leucyl-Tyrosyl-Tyrosine [extracellular] <-> H+ [cytosol] + Leucyl-Tyrosyl-Tyrosine [cytosol]
   Genes: SLC15A1 or SLC15A2

3196. Transport of LeuVal, Extracellular
   H+ [extracellular] + Leucyl-Valine [extracellular] <-> H+ [cytosol] + Leucyl-Valine [cytosol]
   Genes: SLC15A1 or SLC15A2

3197. Transport of LysArgLeu, Extracellular
   H+ [extracellular] + Lysyl-Arginyl-Leucine [extracellular] <-> H+ [cytosol] + Lysyl-Arginyl-Leucine [cytosol]
   Genes: SLC15A1 or SLC15A2

3198. Transport of LysCysHis, Extracellular
   H+ [extracellular] + Lysyl-Cysteinyl-Histidine [extracellular] <-> H+ [cytosol] + Lysyl-Cysteinyl-Histidine [cytosol]
   Genes: SLC15A1 or SLC15A2

3199. Transport of LysGlnPhe, Extracellular
   H+ [extracellular] + Lysyl-Glutaminyl-Phenylalanine [extracellular] <-> H+ [cytosol] + Lysyl-Glutaminyl-Phenylalanine [cytosol]
   Genes: SLC15A1 or SLC15A2

3200. Transport of LysGluGlu, Extracellular
   H+ [extracellular] + Lysyl-Glutamyl-Glutamate [extracellular] <-> H+ [cytosol] + Lysyl-Glutamyl-Glutamate [cytosol]
   Genes: SLC15A1 or SLC15A2

3201. Transport of LysLysLys, Extracellular
   H+ [extracellular] + Lysyl-Lysyl-Lysine [extracellular] <-> H+ [cytosol] + Lysyl-Lysyl-Lysine [cytosol]
   Genes: SLC15A1 or SLC15A2

3202. Transport of LysPheIle, Extracellular
   H+ [extracellular] + Lysyl-Phenylalanyl-Isoleucine [extracellular] <-> H+ [cytosol] + Lysyl-Phenylalanyl-Isoleucine [cytosol]
   Genes: SLC15A1 or SLC15A2

3203. Transport of LysTrpArg, Extracellular
   H+ [extracellular] + Lysyl-Tryptophanyl-Arginine [extracellular] <-> H+ [cytosol] + Lysyl-Tryptophanyl-Arginine [cytosol]
   Genes: SLC15A1 or SLC15A2

3204. Transport of LystyrIle, Extracellular
   H+ [extracellular] + Lysyl-Tyrosyl-Isoleucine [extracellular] <-> H+ [cytosol] + Lysyl-Tyrosyl-Isoleucine [cytosol]
   Genes: SLC15A1 or SLC15A2

3205. Transport of LysValPhe, Extracellular
   H+ [extracellular] + Lysyl-Valyl-Phenylalanine [extracellular] <-> H+ [cytosol] + Lysyl-Valyl-Phenylalanine [cytosol]
   Genes: SLC15A1 or SLC15A2

3206. Transport of LysValTrp, Extracellular
   H+ [extracellular] + Lysyl-Valyl-Tryptophan [extracellular] <-> H+ [cytosol] + Lysyl-Valyl-Tryptophan [cytosol]
   Genes: SLC15A1 or SLC15A2

3207. Transport of MetArgLeu, Extracellular
   H+ [extracellular] + Methionyl-Arginyl-Leucine [extracellular] <-> H+ [cytosol] + Methionyl-Arginyl-Leucine [cytosol]
   Genes: SLC15A1 or SLC15A2

3208. Transport of MetAsntyr, Extracellular
   H+ [extracellular] + Methionyl-Asparaginyl-Tyrosine [extracellular] <-> H+ [cytosol] + Methionyl-Asparaginyl-Tyrosine [cytosol]
   Genes: SLC15A1 or SLC15A2

3209. Transport of MetGlntyr, Extracellular
   H+ [extracellular] + Methionyl-Glutaminyl-Tyrosine [extracellular] <-> H+ [cytosol] + Methionyl-Glutaminyl-Tyrosine [cytosol]
   Genes: SLC15A1 or SLC15A2

3210. Transport of MetGlyArg, Extracellular
   H+ [extracellular] + Methionyl-Glycyl-Arginine [extracellular] <-> H+ [cytosol] + Methionyl-Glycyl-Arginine [cytosol]
   Genes: SLC15A1 or SLC15A2

3211. Transport of MetHisLys, Extracellular
   H+ [extracellular] + Methionyl-Histidyl-Lysine [extracellular] <-> H+ [cytosol] + Methionyl-Histidyl-Lysine [cytosol]
   Genes: SLC15A1 or SLC15A2

3212. Transport of MetMetIle, Extracellular
   H+ [extracellular] + Methionyl-Methionyl-Isoleucine [extracellular] <-> H+ [cytosol] + Methionyl-Methionyl-Isoleucine [cytosol]
   Genes: SLC15A1 or SLC15A2

3213. Transport of MetPheArg, Extracellular
   H+ [extracellular] + Methionyl-Phenylalanyl-Arginine [extracellular] <-> H+ [cytosol] + Methionyl-Phenylalanyl-Arginine [cytosol]
   Genes: SLC15A1 or SLC15A2

3214. Transport of MetTrpPhe, Extracellular
   H+ [extracellular] + Methionyl-Tryptophanyl-Phenylalanine [extracellular] <-> H+ [cytosol] + Methionyl-Tryptophanyl-Phenylalanine [cytosol]
   Genes: SLC15A1 or SLC15A2

3215. Transport of PheAsnMet, Extracellular
   H+ [extracellular] + Phenylalanyl-Asparaginyl-Methionine [extracellular] <-> H+ [cytosol] + Phenylalanyl-Asparaginyl-Methionine [cytosol]
   Genes: SLC15A1 or SLC15A2

3216. Transport of PheAsp, Extracellular
   H+ [extracellular] + Phenylalanyl-Aspartate [extracellular] <-> H+ [cytosol] + Phenylalanyl-Aspartate [cytosol]
   Genes: SLC15A1 or SLC15A2

3217. Transport of PheGlnPhe, Extracellular
   H+ [extracellular] + Phenylalanyl-Glutaminyl-Phenylalanine [extracellular] <-> H+ [cytosol] + Phenylalanyl-Glutaminyl-Phenylalanine [cytosol]
   Genes: SLC15A1 or SLC15A2